Zeatin biosynthesis in Rickettsia bellii (strain RML369-C)
Subsystem of Path2Models BMID000000140405, a genome-scale metabolic model of Rickettsia bellii (strain RML369-C). It holds 1 reaction and 1 gene.
The model assigns no subsystems; reactions are grouped by the KEGG pathway of their KEGG reaction, so a group may be only a fragment of its pathway. Arrows are two-way because the pipeline did not curate directions.

reaction | equation | compartment | EC | gene rule | PMID
delta2-isopentenyl-diphosphate:tRNA isopentenyltransferase | Dimethylallyl diphosphate + polynucleotide <=> diphosphate(3-) + tRNA containing 6-isopentenyladenosine | intracellular | 2.5.1.75, 2.5.1.8 | RBE_0779 | -